Galactose metabolism in Helicobacter pylori Hp P 41
Subsystem of AGORA2 Helicobacter pylori Hp P 41, a genome-scale metabolic model of Helicobacter pylori Hp P 41, version 2.01. It holds 4 reactions and 8 genes.
Reactions are grouped by the subsystem they have in other AGORA2 strains.

1. 2-dehydro-3-deoxy-6-phosphogalactonate aldolase (DDPGALA), EC 4.1.2.21
   2-Dehydro-3-deoxy-D-galactonate 6-phosphate <=> Glyceraldehyde 3-phosphate + Pyruvate  (cytoplasm)
   Genes: WP_000850881.1 or AYS13_RS07620 or AYS13_RS04060
   MetaNetX MNXR55208

2. UTP-Glucose-1-Phosphate Uridylyltransferase (GALU), EC 2.7.7.9
   D-Glucose 1-phosphate + H+ + UTP <=> Diphosphate + UDPglucose  (cytoplasm)
   Genes: AYS13_RS04640 or WP_000591462.1
   MetaNetX MNXR69105

3. UDPglucose 4-Epimerase (UDPG4E), EC 5.1.3.2
   UDPglucose <=> UDP-D-galactose(2-)  (cytoplasm)
   Genes: WP_001186066.1 or AYS13_RS06010
   KEGG R00291; MetaNetX MNXR105057

4. 1,4-Lactone hydroxyacylhydrolase (LHAH)
   1,4-Lactone + H2O <=> 4-Hydroxyacid + H+  (cytoplasm)
   Genes: WP_000173911.1

Genes: WP_000850881.1, AYS13_RS07620, AYS13_RS04060, AYS13_RS04640, WP_000591462.1, WP_000173911.1, WP_001186066.1, AYS13_RS06010